Metabolic pathways - Thalassococcus sp. S3 (part 5 of 9)
KEGG pathway thaa01100
Organism: Thalassococcus sp. S3 (Prokaryotes > Bacteria > Alphaproteobacteria > Thalassococcus)
Genes are placed on KEGG's reference pathway by orthology. The organism may not use every step.

Tyrosine degradation, tyrosine => homogentisate (module M00044, partly present):
1) L-Tyrosine <=> 3-(4-Hydroxyphenyl)pyruvate. L-Tyrosine + 2-Oxoglutarate <=> 3-(4-Hydroxyphenyl)pyruvate + L-Glutamate (R00734, EC 2.6.1.1, 2.6.1.9). Catalysed by aspartate aminotransferase: CFI11_16530; aspartate aminotransferase: CFI11_18265; histidinol-phosphate aminotransferase: CFI11_06545, CFI11_07850.
2) 3-(4-Hydroxyphenyl)pyruvate <=> Homogentisate. 3-(4-Hydroxyphenyl)pyruvate + Oxygen <=> Homogentisate + CO2 (R02521, EC 1.13.11.27). Catalysed by 4-hydroxyphenylpyruvate dioxygenase: hppD (CFI11_14545).
3) Homogentisate <=> 4-Maleylacetoacetate. Homogentisate + Oxygen <=> 4-Maleylacetoacetate (R02519, EC 1.13.11.5). Catalysed by homogentisate 1,2-dioxygenase: CFI11_20950.
4) 4-Maleylacetoacetate <=> 4-Fumarylacetoacetate (R03181, EC 5.2.1.2). Catalysed by maleylacetoacetate isomerase: maiA (CFI11_20915).
5) 4-Fumarylacetoacetate <=> Acetoacetate + Fumarate. Acetoacetate + Fumarate <=> 4-Fumarylacetoacetate + H2O (R01364, EC 3.7.1.2). Catalysed by fumarylacetoacetase: fahA (CFI11_20945).

Ubiquinone biosynthesis, prokaryotes, chorismate (+ polyprenyl-PP) => ubiquinol (module M00117, partly present):
1) Chorismate <=> 4-Hydroxybenzoate. Reaction R01302. No gene is listed for this step.
2) 4-Hydroxybenzoate + all-trans-Polyprenyl diphosphate <=> 4-Hydroxy-3-polyprenylbenzoate. all-trans-Polyprenyl diphosphate + 4-Hydroxybenzoate <=> 4-Hydroxy-3-polyprenylbenzoate + Diphosphate (R05000, EC 2.5.1.39). Catalysed by 4-hydroxybenzoate polyprenyltransferase: CFI11_20455.
3) 4-Hydroxy-3-polyprenylbenzoate <=> 2-Polyprenylphenol. Reaction R04985. No gene is listed for this step.
4) 2-Polyprenylphenol <=> 2-Polyprenyl-6-hydroxyphenol. Reaction R08768. No gene is listed for this step.
5) 2-Polyprenyl-6-hydroxyphenol <=> 2-Polyprenyl-6-methoxyphenol. 2-Polyprenyl-6-hydroxyphenol + S-Adenosyl-L-methionine <=> 2-Polyprenyl-6-methoxyphenol + S-Adenosyl-L-homocysteine (R08769, EC 2.1.1.222). Catalysed by 2-polyprenyl-6-hydroxyphenyl methylase / 3-demethylubiquinone-9 3-methyltransferase: CFI11_23260.
6) 2-Polyprenyl-6-methoxyphenol <=> 2-Methoxy-6-all-trans-polyprenyl-1,4-benzoquinol. 2-Polyprenyl-6-methoxyphenol + Oxygen <=> 2-Methoxy-6-all-trans-polyprenyl-1,4-benzoquinol + H2O (R12658, EC 1.14.13.-). Catalysed by 2-octaprenyl-6-methoxyphenol hydroxylase: CFI11_14245, CFI11_21585.
7) 2-Methoxy-6-all-trans-polyprenyl-1,4-benzoquinol <=> 5-Methoxy-2-methyl-3-(all-trans-polyprenyl)benzene-1,4-diol. S-Adenosyl-L-methionine + 2-Methoxy-6-all-trans-polyprenyl-1,4-benzoquinol <=> S-Adenosyl-L-homocysteine + 5-Methoxy-2-methyl-3-(all-trans-polyprenyl)benzene-1,4-diol (R09737, EC 2.1.1.201). Catalysed by demethylmenaquinone methyltransferase / 2-methoxy-6-polyprenyl-1,4-benzoquinol methylase: CFI11_00990.
8) 5-Methoxy-2-methyl-3-(all-trans-polyprenyl)benzene-1,4-diol <=> 3-Demethylubiquinol. Reaction R12067. No gene is listed for this step.
9) 3-Demethylubiquinol <=> Ubiquinol. S-Adenosyl-L-methionine + 3-Demethylubiquinol <=> S-Adenosyl-L-homocysteine + Ubiquinol (R12657, EC 2.1.1.64). Catalysed by 2-polyprenyl-6-hydroxyphenyl methylase / 3-demethylubiquinone-9 3-methyltransferase: CFI11_23260.

Pyridoxal phosphate biosynthesis, erythrose-4P => pyridoxal-P (module M00124, partly present):
1) D-Erythrose 4-phosphate <=> 4-Phospho-D-erythronate. Reaction R01825. No gene is listed for this step.
2) 4-Phospho-D-erythronate <=> 2-Oxo-3-hydroxy-4-phosphobutanoate. Reaction R04210. No gene is listed for this step.
3) 2-Oxo-3-hydroxy-4-phosphobutanoate <=> O-Phospho-4-hydroxy-L-threonine. O-Phospho-4-hydroxy-L-threonine + 2-Oxoglutarate <=> 2-Oxo-3-hydroxy-4-phosphobutanoate + L-Glutamate (R05085, EC 2.6.1.52). Catalysed by phosphoserine aminotransferase: CFI11_00945.
4) O-Phospho-4-hydroxy-L-threonine <=> 2-Amino-3-oxo-4-phosphonooxybutyrate. O-Phospho-4-hydroxy-L-threonine + NAD+ <=> 2-Amino-3-oxo-4-phosphonooxybutyrate + NADH + H+ (R05681, EC 1.1.1.262). Catalysed by 4-hydroxythreonine-4-phosphate dehydrogenase: CFI11_10395, CFI11_19995.
5) 2-Amino-3-oxo-4-phosphonooxybutyrate <=> 3-Amino-2-oxopropyl phosphate. 2-Amino-3-oxo-4-phosphonooxybutyrate <=> 3-Amino-2-oxopropyl phosphate + CO2 (R07406, EC 1.1.1.262). Catalysed by 4-hydroxythreonine-4-phosphate dehydrogenase: CFI11_10395, CFI11_19995.
6) 3-Amino-2-oxopropyl phosphate <=> Pyridoxine phosphate. 3-Amino-2-oxopropyl phosphate + 1-Deoxy-D-xylulose 5-phosphate <=> Pyridoxine phosphate + Orthophosphate + 2 H2O (R05838, EC 2.6.99.2). Catalysed by pyridoxine 5-phosphate synthase: CFI11_02070.
7) Pyridoxine phosphate <=> Pyridoxal phosphate. Pyridoxine phosphate + Oxygen <=> Hydrogen peroxide + Pyridoxal phosphate (R00278, EC 1.4.3.5). Catalysed by pyridoxamine 5'-phosphate oxidase: pdxH (CFI11_13275).

Trans-cinnamate degradation, trans-cinnamate => acetyl-CoA (module M00545, partly present):
1) trans-Cinnamate <=> cis-3-(3-Carboxyethenyl)-3,5-cyclohexadiene-1,2-diol. trans-Cinnamate + Oxygen + NADH + H+ <=> cis-3-(3-Carboxyethenyl)-3,5-cyclohexadiene-1,2-diol + NAD+ (R06783, EC 1.14.12.19). Catalysed by 3-phenylpropionate/trans-cinnamate dioxygenase ferredoxin reductase component: CFI11_18195.
2) cis-3-(3-Carboxyethenyl)-3,5-cyclohexadiene-1,2-diol <=> trans-2,3-Dihydroxycinnamate. Reaction R06785. No gene is listed for this step.
3) From the substrate of step 1: trans-Cinnamate <=> trans-3-Hydroxycinnamate. Reaction R06781. No gene is listed for this step.
4) trans-3-Hydroxycinnamate <=> trans-2,3-Dihydroxycinnamate. trans-3-Hydroxycinnamate + Oxygen + NADH + H+ <=> trans-2,3-Dihydroxycinnamate + H2O + NAD+ (R06787, EC 1.14.13.127). Catalysed by 3-(3-hydroxy-phenyl)propionate hydroxylase: CFI11_12530, CFI11_20925.
5) trans-2,3-Dihydroxycinnamate <=> 2-Hydroxy-6-ketononatrienedioate. Reaction R06788. No gene is listed for this step.
6) 2-Hydroxy-6-ketononatrienedioate <=> 2-Hydroxy-2,4-pentadienoate. Reaction R06789. No gene is listed for this step.
7) 2-Hydroxy-2,4-pentadienoate <=> 4-Hydroxy-2-oxopentanoate. 2-Hydroxy-2,4-pentadienoate + H2O <=> 4-Hydroxy-2-oxopentanoate (R02601, EC 4.2.1.80). Catalysed by 2-keto-4-pentenoate hydratase: CFI11_19405.
8) 4-Hydroxy-2-oxopentanoate <=> Acetaldehyde. Acetaldehyde + Pyruvate <=> 4-Hydroxy-2-oxopentanoate (R00750, EC 4.1.3.39). Catalysed by 4-hydroxy 2-oxovalerate aldolase: dmpG (CFI11_19395).
9) Acetaldehyde <=> Acetyl-CoA. Acetaldehyde + CoA + NAD+ <=> Acetyl-CoA + NADH + H+ (R00228, EC 1.2.1.10). Catalysed by acetaldehyde dehydrogenase: CFI11_19400.

Betaine degradation, bacteria, betaine => pyruvate (module M00975, partly present):
1) Betaine <=> N,N-Dimethylglycine. Reaction R13016. No gene is listed for this step.
2) N,N-Dimethylglycine <=> Sarcosine. N,N-Dimethylglycine + Tetrahydrofolate + Electron-transferring flavoprotein <=> Sarcosine + 5,10-Methylenetetrahydrofolate + Reduced electron-transferring flavoprotein (R01565, EC 1.5.8.4). Catalysed by dimethylglycine dehydrogenase: CFI11_10575, CFI11_10585, CFI11_17605, CFI11_17875, CFI11_21505.
3) Sarcosine <=> Glycine. Sarcosine + H2O + Oxygen <=> Glycine + Formaldehyde + Hydrogen peroxide (R00610, EC 1.5.3.1). Catalysed by sarcosine oxidase, subunit alpha: CFI11_18870; sarcosine oxidase, subunit beta: CFI11_18895; sarcosine oxidase, subunit delta: CFI11_18875; sarcosine oxidase, subunit gamma: CFI11_18865. Alternatively: Sarcosine + Tetrahydrofolate + Oxygen <=> Glycine + 5,10-Methylenetetrahydrofolate + Hydrogen peroxide (R12967, EC 1.5.3.24). Catalysed by sarcosine oxidase, subunit alpha: CFI11_18870; sarcosine oxidase, subunit beta: CFI11_18895; sarcosine oxidase, subunit delta: CFI11_18875; sarcosine oxidase, subunit gamma: CFI11_18865.
4) Glycine <=> L-Serine. Reaction R00945 (glyA), as in step 1 of module M00140.
5) L-Serine <=> Pyruvate. L-Serine <=> Pyruvate + Ammonia (R00220, EC 4.3.1.17, 4.3.1.19). Catalysed by L-serine dehydratase: CFI11_16210; threonine dehydratase: CFI11_05735, CFI11_22925, CFI11_23370.

Thiamine biosynthesis, prokaryotes, AIR (+ DXP/glycine) => TMP/TPP (module M00895, partly present):
1) Sulfur-carrier protein <=> Adenylyl-[sulfur-carrier protein]. Reaction R07459. No gene is listed for this step.
2) Adenylyl-[sulfur-carrier protein] <=> Thiocarboxy-[sulfur-carrier protein]. Reaction R07461. No gene is listed for this step.
3) New starting compound: Glycine <=> Iminoglycine. Glycine + Oxygen <=> Iminoglycine + Hydrogen peroxide (R07463, EC 1.4.3.19). Catalysed by glycine oxidase: CFI11_17710, CFI11_18060.
4) 1-Deoxy-D-xylulose 5-phosphate + Iminoglycine + Thiocarboxy-[sulfur-carrier protein] <=> 2-[(2R,5Z)-2-Carboxy-4-methylthiazol-5(2H)-ylidene]ethyl phosphate. 1-Deoxy-D-xylulose 5-phosphate + Iminoglycine + Thiocarboxy-[sulfur-carrier protein] <=> 2-[(2R,5Z)-2-Carboxy-4-methylthiazol-5(2H)-ylidene]ethyl phosphate + Sulfur-carrier protein + 2 H2O (R10247, EC 2.8.1.10). Catalysed by thiazole synthase: CFI11_17720.
5) 2-[(2R,5Z)-2-Carboxy-4-methylthiazol-5(2H)-ylidene]ethyl phosphate <=> 2-(2-Carboxy-4-methylthiazol-5-yl)ethyl phosphate. Reaction R09977. No gene is listed for this step.
6) New starting compound: Aminoimidazole ribotide <=> 4-Amino-2-methyl-5-(phosphooxymethyl)pyrimidine. Aminoimidazole ribotide + S-Adenosyl-L-methionine <=> 4-Amino-2-methyl-5-(phosphooxymethyl)pyrimidine + 5'-Deoxyadenosine + L-Methionine + Formate + CO (R03472, EC 4.1.99.17). Catalysed by phosphomethylpyrimidine synthase: CFI11_17705.
7) 4-Amino-2-methyl-5-(phosphooxymethyl)pyrimidine <=> 4-Amino-5-hydroxymethyl-2-methylpyrimidine diphosphate. ATP + 4-Amino-2-methyl-5-(phosphooxymethyl)pyrimidine <=> ADP + 4-Amino-5-hydroxymethyl-2-methylpyrimidine diphosphate (R04509, EC 2.7.4.7). Catalysed by hydroxymethylpyrimidine/phosphomethylpyrimidine kinase: thiD (CFI11_16930).
8) 4-Amino-5-hydroxymethyl-2-methylpyrimidine diphosphate + 2-(2-Carboxy-4-methylthiazol-5-yl)ethyl phosphate <=> Thiamin monophosphate. 4-Amino-5-hydroxymethyl-2-methylpyrimidine diphosphate + 2-(2-Carboxy-4-methylthiazol-5-yl)ethyl phosphate <=> Thiamin monophosphate + Diphosphate + CO2 (R10712, EC 2.5.1.3). Catalysed by thiamine-phosphate pyrophosphorylase: CFI11_11140, CFI11_17725.
9) Thiamin monophosphate <=> Thiamin diphosphate. Reaction R00617. No gene is listed for this step.

NAD biosynthesis, aspartate => quinolinate => NAD (module M00115, partly present):
1) L-Aspartate <=> Iminoaspartate. L-Aspartate + NAD+ <=> Iminoaspartate + NADH + H+ (R07410, EC 1.4.1.21, 1.4.1.29). Catalysed by aspartate dehydrogenase: CFI11_19795; iminosuccinate reductase: CFI11_05055. Alternatively: L-Aspartate + NADP+ <=> Iminoaspartate + NADPH + H+ (R07407, EC 1.4.1.21). Catalysed by aspartate dehydrogenase: CFI11_19795.
2) Iminoaspartate <=> Quinolinate. Reaction R04292. No gene is listed for this step.
3) Quinolinate <=> Nicotinate D-ribonucleotide. Reaction R03348. No gene is listed for this step.
4) Nicotinate D-ribonucleotide <=> Deamino-NAD+. ATP + Nicotinate D-ribonucleotide <=> Diphosphate + Deamino-NAD+ (R03005, EC 2.7.7.18). Catalysed by nicotinate-nucleotide adenylyltransferase: CFI11_03520.
5) Deamino-NAD+ <=> NAD+. ATP + Deamino-NAD+ + Ammonia <=> AMP + Diphosphate + NAD+ (R00189, EC 6.3.1.5). Catalysed by NAD+ synthase: CFI11_03400.

Pantothenate biosynthesis, valine/L-aspartate => pantothenate (module M00119, partly present):
1) L-Valine <=> 3-Methyl-2-oxobutanoic acid. Reaction R01214 (CFI11_00725, ilvE, CFI11_16365, CFI11_20645, CFI11_23395), as in step 5 of module M00019.
2) 3-Methyl-2-oxobutanoic acid <=> 2-Dehydropantoate. 5,10-Methylenetetrahydrofolate + 3-Methyl-2-oxobutanoic acid + H2O <=> Tetrahydrofolate + 2-Dehydropantoate (R01226, EC 2.1.2.11). Catalysed by 3-methyl-2-oxobutanoate hydroxymethyltransferase: panB (CFI11_07095).
3) 2-Dehydropantoate <=> (R)-Pantoate. (R)-Pantoate + NADP+ <=> 2-Dehydropantoate + NADPH + H+ (R02472, EC 1.1.1.169). Catalysed by 2-dehydropantoate 2-reductase: CFI11_07185, CFI11_19880.
4) New starting compound: L-Aspartate <=> beta-Alanine. Reaction R00489. No gene is listed for this step.
5) (R)-Pantoate + beta-Alanine <=> Pantothenate. ATP + (R)-Pantoate + beta-Alanine <=> AMP + Diphosphate + Pantothenate (R02473, EC 6.3.2.1). Catalysed by pantoate--beta-alanine ligase: CFI11_07090.

Phenylalanine biosynthesis, chorismate => phenylpyruvate => phenylalanine (module M00024, partly present):
1) Chorismate <=> Prephenate (R01715, EC 5.4.99.5). Catalysed by chorismate mutase: CFI11_01690.
2) Prephenate <=> Phenylpyruvate. Prephenate <=> Phenylpyruvate + H2O + CO2 (R01373, EC 4.2.1.51). Catalysed by prephenate dehydratase: CFI11_20070.
3) Phenylpyruvate <=> L-Phenylalanine. L-Phenylalanine + 2-Oxoglutarate <=> Phenylpyruvate + L-Glutamate (R00694, EC 2.6.1.1, 2.6.1.9). Catalysed by aspartate aminotransferase: CFI11_16530; aspartate aminotransferase: CFI11_18265; histidinol-phosphate aminotransferase: CFI11_06545, CFI11_07850.

Methionine degradation (module M00035, partly present):
1) L-Methionine <=> S-Adenosyl-L-methionine. Orthophosphate + Diphosphate + S-Adenosyl-L-methionine <=> ATP + L-Methionine + H2O (R00177, EC 2.5.1.6). Catalysed by S-adenosylmethionine synthetase: CFI11_05820.
2) S-Adenosyl-L-methionine <=> S-Adenosyl-L-homocysteine. S-Adenosyl-L-methionine + DNA cytosine <=> S-Adenosyl-L-homocysteine + 5-Methylcytosine in DNA (R04858, EC 2.1.1.37). Catalysed by DNA (cytosine-5)-methyltransferase 1: CFI11_02375.
3) S-Adenosyl-L-homocysteine <=> L-Homocysteine. S-Adenosyl-L-homocysteine + H2O <=> Adenosine + L-Homocysteine (R00192, EC 3.13.2.1). Catalysed by adenosylhomocysteinase: CFI11_00145.
4) L-Serine + L-Homocysteine <=> L-Cystathionine. Reaction R01290. No gene is listed for this step.

CMP-KDO biosynthesis, ribulose-5P => CMP-KDO (module M00063, partly present):
1) D-Ribulose 5-phosphate <=> D-Arabinose 5-phosphate. D-Arabinose 5-phosphate <=> D-Ribulose 5-phosphate (R01530, EC 5.3.1.13). Catalysed by arabinose-5-phosphate isomerase: CFI11_23080.
2) D-Arabinose 5-phosphate <=> 3-Deoxy-D-manno-octulosonate 8-phosphate. 3-Deoxy-D-manno-octulosonate 8-phosphate + Orthophosphate <=> Phosphoenolpyruvate + D-Arabinose 5-phosphate + H2O (R03254, EC 2.5.1.55). Catalysed by 2-dehydro-3-deoxyphosphooctonate aldolase (KDO 8-P synthase): CFI11_07005.
3) 3-Deoxy-D-manno-octulosonate 8-phosphate <=> 3-Deoxy-D-manno-octulosonate. Reaction R03350. No gene is listed for this step.
4) 3-Deoxy-D-manno-octulosonate <=> CMP-3-deoxy-D-manno-octulosonate. CTP + 3-Deoxy-D-manno-octulosonate <=> Diphosphate + CMP-3-deoxy-D-manno-octulosonate (R03351, EC 2.7.7.38). Catalysed by 3-deoxy-manno-octulosonate cytidylyltransferase (CMP-KDO synthetase): CFI11_23145.

Isoleucine biosynthesis, pyruvate => 2-oxobutanoate (module M00535, partly present):
1) Pyruvate <=> (R)-2-Methylmalate. Reaction R07399. No gene is listed for this step.
2) (R)-2-Methylmalate <=> 2-Methylmaleate. (R)-2-Methylmalate <=> 2-Methylmaleate + H2O (R03896, EC 4.2.1.35). Catalysed by 3-isopropylmalate/(R)-2-methylmalate dehydratase large subunit: leuC, CFI11_22525; 3-isopropylmalate/(R)-2-methylmalate dehydratase small subunit: leuD.
3) 2-Methylmaleate <=> D-erythro-3-Methylmalate. 2-Methylmaleate + H2O <=> D-erythro-3-Methylmalate (R03898, EC 4.2.1.35). Catalysed by 3-isopropylmalate/(R)-2-methylmalate dehydratase large subunit: leuC, CFI11_22525; 3-isopropylmalate/(R)-2-methylmalate dehydratase small subunit: leuD.
4) D-erythro-3-Methylmalate <=> 2-Oxobutanoate. 2-Oxobutanoate + CO2 + NADH + H+ <=> D-erythro-3-Methylmalate + NAD+ (R00994, EC 1.1.1.85). Catalysed by 3-isopropylmalate dehydrogenase: CFI11_01765, CFI11_02895, leuB.

Aerobactin biosynthesis, lysine => aerobactin (module M00918, partly present):
1) L-Lysine <=> N6-Hydroxy-L-lysine. L-Lysine + Oxygen + NADPH + H+ <=> N6-Hydroxy-L-lysine + NADP+ + H2O (R00448, EC 1.14.13.59). Catalysed by lysine N6-hydroxylase: CFI11_19950.
2) N6-Hydroxy-L-lysine <=> N6-Acetyl-N6-hydroxy-L-lysine. Acetyl-CoA + N6-Hydroxy-L-lysine <=> CoA + N6-Acetyl-N6-hydroxy-L-lysine (R03168, EC 2.3.1.102). Catalysed by acetyl CoA:N6-hydroxylysine acetyl transferase: CFI11_19965.
3) N6-Acetyl-N6-hydroxy-L-lysine + Citrate <=> N2-Citryl-N6-acetyl-N6-hydroxy-L-lysine. Reaction R10090. No gene is listed for this step.
4) N2-Citryl-N6-acetyl-N6-hydroxy-L-lysine <=> Aerobactin. N2-Citryl-N6-acetyl-N6-hydroxy-L-lysine + N6-Acetyl-N6-hydroxy-L-lysine + ATP <=> Aerobactin + AMP + Diphosphate (R10091, EC 6.3.2.39). Catalysed by aerobactin synthase: CFI11_19970.

Thiamine salvage pathway, HMP/HET => TMP (module M00899, partly present):
1) 5-(2-Hydroxyethyl)-4-methylthiazole <=> 4-Methyl-5-(2-phosphooxyethyl)thiazole. Reaction R04448. No gene is listed for this step.
2) New starting compound: 4-Amino-5-hydroxymethyl-2-methylpyrimidine <=> 4-Amino-2-methyl-5-(phosphooxymethyl)pyrimidine. ATP + 4-Amino-5-hydroxymethyl-2-methylpyrimidine <=> ADP + 4-Amino-2-methyl-5-(phosphooxymethyl)pyrimidine (R03471, EC 2.7.1.49). Catalysed by hydroxymethylpyrimidine/phosphomethylpyrimidine kinase: thiD.
3) 4-Amino-2-methyl-5-(phosphooxymethyl)pyrimidine <=> 4-Amino-5-hydroxymethyl-2-methylpyrimidine diphosphate. Reaction R04509 (thiD), as in step 7 of module M00895.
4) 4-Amino-5-hydroxymethyl-2-methylpyrimidine diphosphate + 4-Methyl-5-(2-phosphooxyethyl)thiazole <=> Thiamin monophosphate. 4-Amino-5-hydroxymethyl-2-methylpyrimidine diphosphate + 4-Methyl-5-(2-phosphooxyethyl)thiazole <=> Diphosphate + Thiamin monophosphate (R03223, EC 2.5.1.3). Catalysed by thiamine-phosphate pyrophosphorylase: CFI11_11140, CFI11_17725.

Dimethylsulfoniopropionate (DMSP) degradation, demethylation pathway, DMSP => methanethiol (module M00990, partly present):
1) S,S-Dimethyl-beta-propiothetin <=> 3-(Methylthio)propanoate. S,S-Dimethyl-beta-propiothetin + Tetrahydrofolate <=> 3-(Methylthio)propanoate + 5-Methyltetrahydrofolate (R10333, EC 2.1.1.269). Catalysed by dimethylsulfoniopropionate demethylase: dmdA (CFI11_12685).
2) 3-(Methylthio)propanoate <=> 3-(Methylthio)propanoyl-CoA. ATP + 3-(Methylthio)propanoate + CoA <=> AMP + Diphosphate + 3-(Methylthio)propanoyl-CoA (R10820, EC 6.2.1.44). Catalysed by 3-(methylthio)propionyl---CoA ligase: CFI11_07420, CFI11_11205.
3) 3-(Methylthio)propanoyl-CoA <=> 3-(Methylthio)acryloyl-CoA. 3-(Methylthio)propanoyl-CoA + Acceptor <=> 3-(Methylthio)acryloyl-CoA + Reduced acceptor (R11130, EC 1.3.99.41). Catalysed by 3-(methylsulfanyl)propanoyl-CoA dehydrogenase: CFI11_07475, CFI11_20340.
4) 3-(Methylthio)acryloyl-CoA <=> Methanethiol + Acetaldehyde. Reaction R10936. No gene is listed for this step.

UDP-MurNAc biosynthesis, anhMurNAc => UDP-MurNAc (module M00996, partly present):
1) 1,6-Anhydro-N-acetyl-beta-muramate <=> N-Acetylmuramic acid 6-phosphate. ATP + 1,6-Anhydro-N-acetyl-beta-muramate + H2O <=> ADP + N-Acetylmuramic acid 6-phosphate (R12755, EC 2.7.1.170). Catalysed by anhydro-N-acetylmuramic acid kinase: CFI11_10250.
2) N-Acetylmuramic acid 6-phosphate <=> N-Acetylmuramate. Reaction R11785. No gene is listed for this step.
3) N-Acetylmuramate <=> N-Acetylmuramic acid alpha-1-phosphate. N-Acetylmuramate + ATP <=> N-Acetylmuramic acid alpha-1-phosphate + ADP (R11024, EC 2.7.1.221). Catalysed by N-acetylmuramate 1-kinase: CFI11_00095.
4) N-Acetylmuramic acid alpha-1-phosphate <=> UDP-N-acetylmuramate. N-Acetylmuramic acid alpha-1-phosphate + UTP <=> UDP-N-acetylmuramate + Diphosphate (R11025, EC 2.7.7.99). Catalysed by N-acetyl-alpha-D-muramate 1-phosphate uridylyltransferase: CFI11_00090.

GABA biosynthesis, eukaryotes, putrescine => GABA (module M00135, partly present):
1) Putrescine <=> N-Acetylputrescine. Reaction R01156. No gene is listed for this step.
2) N-Acetylputrescine <=> N4-Acetylaminobutanal. N-Acetylputrescine + H2O + Oxygen <=> N4-Acetylaminobutanal + Ammonia + Hydrogen peroxide (R04025, EC 1.4.3.4). Catalysed by monoamine oxidase: CFI11_06345.
3) N4-Acetylaminobutanal <=> 4-Acetamidobutanoate. N4-Acetylaminobutanal + NAD+ + H2O <=> 4-Acetamidobutanoate + NADH + H+ (R05050, EC 1.2.1.3). Catalysed by aldehyde dehydrogenase (NAD+): CFI11_19175, CFI11_21365, CFI11_21475, CFI11_23620.
4) 4-Acetamidobutanoate <=> 4-Aminobutanoate. Reaction R01987. No gene is listed for this step.

Carbazole degradation, carbazole => 2-oxopent-4-enoate + anthranilate (module M00544, partly present):
1) Carbazole => 2'-Aminobiphenyl-2,3-diol. Carbazole + Oxygen + NADH + H+ <=> 2'-Aminobiphenyl-2,3-diol + NAD+ (R05414, EC 1.14.12.22). Catalysed by carbazole 1,9a-dioxygenase: CFI11_19420. Alternatively: Carbazole + NADPH + H+ + Oxygen <=> 2'-Aminobiphenyl-2,3-diol + NADP+ (R09512, EC 1.14.12.22). Catalysed by carbazole 1,9a-dioxygenase: CFI11_19420.
2) 2'-Aminobiphenyl-2,3-diol <=> 2-Hydroxy-6-oxo-(2'-aminophenyl)-hexa-2,4-dienoate. Reaction R05415. No gene is listed for this step.
3) 2-Hydroxy-6-oxo-(2'-aminophenyl)-hexa-2,4-dienoate <=> 2-Hydroxy-2,4-pentadienoate + Anthranilate. 2-Hydroxy-6-oxo-(2'-aminophenyl)-hexa-2,4-dienoate + H2O <=> 2-Hydroxy-2,4-pentadienoate + Anthranilate (R05365, EC 3.7.1.13). Catalysed by 2-hydroxy-6-oxo-6-(2'-aminophenyl)hexa-2,4-dienoate hydrolase: CFI11_19415.

CDP-Abe biosynthesis, Glc-1P => CDP-Abe (module M01030, partly present):
1) D-Glucose 1-phosphate <=> CDP-glucose. CTP + D-Glucose 1-phosphate <=> Diphosphate + CDP-glucose (R00956, EC 2.7.7.33). Catalysed by glucose-1-phosphate cytidylyltransferase: rfbF (CFI11_01060).
2) CDP-glucose <=> CDP-4-dehydro-6-deoxy-D-glucose. CDP-glucose <=> CDP-4-dehydro-6-deoxy-D-glucose + H2O (R02426, EC 4.2.1.45). Catalysed by CDP-glucose 4,6-dehydratase: rfbG (CFI11_01055).
3) CDP-4-dehydro-6-deoxy-D-glucose <=> CDP-4-dehydro-3,6-dideoxy-D-glucose. Reaction R03391 or R03392. No gene is listed for this step.
4) CDP-4-dehydro-3,6-dideoxy-D-glucose <=> CDP-abequose. Reaction R08711. No gene is listed for this step.

UDP-GalNAcA biosynthesis, UDP-GlcNAc => UDP-GalNAcA (module M01036, partly present):
1) UDP-N-acetyl-alpha-D-glucosamine <=> UDP-N-acetyl-2-amino-2-deoxy-D-glucuronate. UDP-N-acetyl-alpha-D-glucosamine + 2 NAD+ + H2O <=> UDP-N-acetyl-2-amino-2-deoxy-D-glucuronate + 2 NADH + 2 H+ (R00421, EC 1.1.1.136). Catalysed by UDP-N-acetyl-D-glucosamine/UDP-N-acetyl-D-galactosamine dehydrogenase: CFI11_05510.
2) UDP-N-acetyl-2-amino-2-deoxy-D-glucuronate <=> UDP-N-acetyl-D-galactosaminuronic acid. Reaction R08706. No gene is listed for this step.
3) From the substrate of step 1: UDP-N-acetyl-alpha-D-glucosamine <=> UDP-N-acetyl-D-galactosamine. Reaction R00418. No gene is listed for this step.
4) UDP-N-acetyl-D-galactosamine <=> UDP-N-acetyl-D-galactosaminuronic acid. UDP-N-acetyl-D-galactosamine + 2 NAD+ + H2O <=> UDP-N-acetyl-D-galactosaminuronic acid + 2 NADH + 2 H+ (R06894, EC 1.1.1.-). Catalysed by UDP-N-acetyl-D-glucosamine/UDP-N-acetyl-D-galactosamine dehydrogenase: CFI11_05510.

Further reactions:
- (25R)-3alpha,7alpha,12alpha-Trihydroxy-5beta-cholestan-26-oyl-CoA <=> (25S)-3alpha,7alpha,12alpha-Trihydroxy-5beta-cholestan-26-oyl-CoA (R08734, EC 5.1.99.4). Catalysed by alpha-methylacyl-CoA racemase: CFI11_23810.
- (25R)-3alpha,7alpha-Dihydroxy-5beta-cholestanoyl-CoA <=> (25S)-3alpha,7alpha-Dihydroxy-5beta-cholestanoyl-CoA (R08739, EC 5.1.99.4). Catalysed by alpha-methylacyl-CoA racemase: CFI11_23810.
- Delta7-Avenasterol <=> 5-Dehydroavenasterol. Delta7-Avenasterol + 2 Ferrocytochrome b5 + Oxygen + 2 H+ <=> 5-Dehydroavenasterol + 2 Ferricytochrome b5 + 2 H2O (R07486, EC 1.14.19.20). Catalysed by Delta7-sterol 5-desaturase: CFI11_22800.
- Episterol <=> 5-Dehydroepisterol. Episterol + 2 Ferrocytochrome b5 + Oxygen + 2 H+ <=> 5-Dehydroepisterol + 2 Ferricytochrome b5 + 2 H2O (R07491, EC 1.14.19.20). Catalysed by Delta7-sterol 5-desaturase: CFI11_22800.
- Lathosterol <=> 7-Dehydrocholesterol. Lathosterol + 2 Ferrocytochrome b5 + Oxygen + 2 H+ <=> 7-Dehydrocholesterol + 2 Ferricytochrome b5 + 2 H2O (R07215, EC 1.14.19.20). Catalysed by Delta7-sterol 5-desaturase: CFI11_22800.
- 3-Oxo-OPC8-CoA <=> OPC6-CoA. OPC6-CoA + Acetyl-CoA <=> CoA + 3-Oxo-OPC8-CoA (R07891, EC 2.3.1.16). Catalysed by acetyl-CoA acyltransferase: CFI11_12005.
- 3-Oxo-OPC6-CoA <=> OPC4-CoA. OPC4-CoA + Acetyl-CoA <=> CoA + 3-Oxo-OPC6-CoA (R07895, EC 2.3.1.16). Catalysed by acetyl-CoA acyltransferase: CFI11_12005.
- 3-Oxo-OPC4-CoA <=> (+)-7-Isojasmonic acid CoA. (+)-7-Isojasmonic acid CoA + Acetyl-CoA <=> CoA + 3-Oxo-OPC4-CoA (R07899, EC 2.3.1.16). Catalysed by acetyl-CoA acyltransferase: CFI11_12005.
- Pyruvate <=> Oxaloacetate. ATP + Pyruvate + HCO3- <=> ADP + Orthophosphate + Oxaloacetate (R00344, EC 6.4.1.1). Catalysed by pyruvate carboxylase: CFI11_08385.
- 2-Oxoglutarate <=> L-Glutamate. L-Glutamate + NADP+ + H2O <=> 2-Oxoglutarate + Ammonia + NADPH + H+ (R00248, EC 1.4.1.13, 1.4.1.3, 1.4.1.4). Catalysed by glutamate dehydrogenase (NAD(P)+): CFI11_08260; glutamate dehydrogenase (NADP+): CFI11_22295; glutamate synthase (NADPH) large chain: CFI11_23025; glutamate synthase (NADPH) small chain: CFI11_23045.
- 5'-Methylthioadenosine <=> S-Methyl-5-thio-D-ribose 1-phosphate. 5'-Methylthioadenosine + Orthophosphate <=> Adenine + S-Methyl-5-thio-D-ribose 1-phosphate (R01402, EC 2.4.2.28). Catalysed by 5'-methylthioadenosine phosphorylase: CFI11_17125; purine-nucleoside/S-methyl-5'-thioadenosine phosphorylase / adenosine deaminase: CFI11_06810.
- Phosphoenolpyruvate <=> Pyruvate. ATP + Pyruvate <=> ADP + Phosphoenolpyruvate (R00200, EC 2.7.1.40). Catalysed by pyruvate kinase: pyk (CFI11_04055).
- 5-Methylphenazine-1-carboxylate <=> Pyocyanine. 5-Methylphenazine-1-carboxylate + NADH + Oxygen <=> Pyocyanine + NAD+ + CO2 + H2O (R11346, EC 1.14.13.218). Catalysed by 5-methylphenazine-1-carboxylate 1-monooxygenase: CFI11_23685.
- 5-Oxopentanoate <=> Glutarate. 5-Oxopentanoate + NAD+ + H2O <=> Glutarate + NADH + H+ (R02401, EC 1.2.1.20). Catalysed by succinate-semialdehyde dehydrogenase / glutarate-semialdehyde dehydrogenase: gabD (CFI11_18355).
- Glutarate <=> Glutaryl-CoA. Glutarate + Succinyl-CoA <=> Glutaryl-CoA + Succinate (R13035, EC 2.8.3.-). Catalysed by glutaryl-CoA transferase: CFI11_21730.
- Glutaryl-CoA <=> Crotonoyl-CoA. Glutaryl-CoA + Electron-transferring flavoprotein <=> Crotonoyl-CoA + Reduced electron-transferring flavoprotein + CO2 (R02488, EC 1.3.8.6). Catalysed by glutaryl-CoA dehydrogenase: CFI11_11780.
- L-Pipecolate <=> (S)-2,3,4,5-Tetrahydropyridine-2-carboxylate. (S)-2,3,4,5-Tetrahydropyridine-2-carboxylate <=> L-Pipecolate (R08414). Catalysed by L-pipecolate oxidase: CFI11_14725.
- N6-(L-1,3-Dicarboxypropyl)-L-lysine <=> L-Lysine. N6-(L-1,3-Dicarboxypropyl)-L-lysine + NAD+ + H2O <=> L-Lysine + 2-Oxoglutarate + NADH + H+ (R00715, EC 1.5.1.7). Catalysed by saccharopine dehydrogenase (NAD+, L-lysine forming): CFI11_21225.
- 2-Phosphoglycolate <=> Glycolate. 2-Phosphoglycolate + H2O <=> Glycolate + Orthophosphate (R01334, EC 3.1.3.18). Catalysed by phosphoglycolate phosphatase: CFI11_02755, CFI11_08040, CFI11_08835.
- Glycolate + Oxygen <=> Glyoxylate + Hydrogen peroxide (R00475, EC 1.1.3.15). Catalysed by glycolate dehydrogenase FAD-linked subunit: CFI11_18390; glycolate dehydrogenase FAD-binding subunit: CFI11_18385; glycolate dehydrogenase iron-sulfur subunit: CFI11_18375.
- Glyoxylate + L-Glutamate <=> 2-Oxoglutarate + Glycine. Glycine + 2-Oxoglutarate <=> Glyoxylate + L-Glutamate (R00372, EC 2.6.1.44). Catalysed by alanine-glyoxylate transaminase / serine-glyoxylate transaminase / serine-pyruvate transaminase: CFI11_07840, CFI11_20825.
- Glyoxylate <=> Glycine. L-Alanine + Glyoxylate <=> Pyruvate + Glycine (R00369, EC 2.6.1.44). Catalysed by alanine-glyoxylate transaminase / serine-glyoxylate transaminase / serine-pyruvate transaminase: CFI11_07840, CFI11_20825.
- Hydroxypyruvate <=> D-Glycerate. D-Glycerate + NADP+ <=> Hydroxypyruvate + NADPH + H+ (R01392, EC 1.1.1.79, 1.1.1.81). Catalysed by glyoxylate/hydroxypyruvate reductase: CFI11_03360.
- Demethylmenaquinol <=> Menaquinol. Demethylmenaquinol + S-Adenosyl-L-methionine <=> Menaquinol + S-Adenosyl-L-homocysteine (R09736, EC 2.1.1.163). Catalysed by demethylmenaquinone methyltransferase / 2-methoxy-6-polyprenyl-1,4-benzoquinol methylase: CFI11_00990.
- D-Xylulose <=> D-Xylulose 5-phosphate. ATP + D-Xylulose <=> ADP + D-Xylulose 5-phosphate (R01639, EC 2.7.1.17). Catalysed by xylulokinase: xylB (CFI11_04975).
- L-Tryptophan <=> L-Formylkynurenine. L-Tryptophan + Oxygen <=> L-Formylkynurenine (R00678, EC 1.13.11.11). Catalysed by tryptophan 2,3-dioxygenase: kynA (CFI11_08680).
- 3-Hydroxy-L-kynurenine <=> 3-Hydroxyanthranilate. 3-Hydroxy-L-kynurenine + H2O <=> 3-Hydroxyanthranilate + L-Alanine (R02668, EC 3.7.1.3). Catalysed by kynureninase: kynU (CFI11_08690).
- (Z)-But-2-ene-1,2,3-tricarboxylate <=> (2S,3R)-3-Hydroxybutane-1,2,3-tricarboxylate. (2S,3R)-3-Hydroxybutane-1,2,3-tricarboxylate <=> (Z)-But-2-ene-1,2,3-tricarboxylate + H2O (R04425, EC 4.2.1.99). Catalysed by aconitate hydratase A / 2-methylisocitrate dehydratase: acnA.
- Oxaloacetate <=> L-Aspartate. L-Aspartate + 2-Oxoglutarate <=> Oxaloacetate + L-Glutamate (R00355, EC 2.6.1.1). Catalysed by aspartate aminotransferase: CFI11_16530; aspartate aminotransferase: CFI11_18265.
- Biphenyl-2,3-diol <=> 2-Hydroxy-6-oxo-6-phenylhexa-2,4-dienoate. Biphenyl-2,3-diol + Oxygen <=> 2-Hydroxy-6-oxo-6-phenylhexa-2,4-dienoate (R03462, EC 1.13.11.39). Catalysed by biphenyl-2,3-diol 1,2-dioxygenase: CFI11_19390.
- 2,3-Dihydroxy-4'-chlorobiphenyl <=> 2-Hydroxy-6-oxo-6-(4'-chlorophenyl)-hexa-2,4-dienoate. 2,3-Dihydroxy-4'-chlorobiphenyl + Oxygen <=> 2-Hydroxy-6-oxo-6-(4'-chlorophenyl)-hexa-2,4-dienoate (R05245, EC 1.13.11.39). Catalysed by biphenyl-2,3-diol 1,2-dioxygenase: CFI11_19390.
- Sirohydrochlorin <=> Siroheme. Siroheme + 2 H+ <=> Fe2+ + Sirohydrochlorin (R02864, EC 4.99.1.4). Catalysed by uroporphyrin-III C-methyltransferase / precorrin-2 dehydrogenase / sirohydrochlorin ferrochelatase: cobA.
- N-Acetyl-L-citrulline <=> L-Citrulline. N-Acetyl-L-citrulline + H2O <=> Acetate + L-Citrulline (R09107, EC 3.5.1.16). Catalysed by acetylornithine deacetylase: argE.
- Anthraniloyl-CoA <=> 2-Methylquinolin-4-ol. Anthraniloyl-CoA + 2 Malonyl-CoA <=> 2-Methylquinolin-4-ol + 3 CO2 + 3 CoA (R12049, EC 2.3.1.-). Catalysed by acyl carrier protein: CFI11_00370, CFI11_11625, CFI11_13790.
- Indoleglycerol phosphate <=> Indole. Indoleglycerol phosphate <=> Indole + D-Glyceraldehyde 3-phosphate (R02340, EC 4.2.1.20). Catalysed by tryptophan synthase alpha chain: CFI11_05960; tryptophan synthase beta chain: trpB.
- 7-Cyano-7-carbaguanine <=> 7-Aminomethyl-7-carbaguanine. 7-Aminomethyl-7-carbaguanine + 2 NADP+ <=> 7-Cyano-7-carbaguanine + 2 NADPH + 2 H+ (R07605, EC 1.7.1.13). Catalysed by 7-cyano-7-deazaguanine reductase: CFI11_24170.
